One subsystem of Corynebacterium_ureicelerivorans (opencobra/cobratoolbox), a genome-scale metabolic model of Corynebacterium ureicelerivorans: 154 reactions and 67 genes.

1. 1,2 diacylglycerol transport (extracellular to cytoplasm, n-C18:0)
   1,2-Diacyl-sn-glycerol (dioctadecanoyl, n-C18:0) [extracellular space] => 1,2-Diacyl-sn-glycerol (dioctadecanoyl, n-C18:0) [cytosol]

2. 2-Demethylmenaquinone 8 uptake via ABC transporter
   H2O [cytosol] + 2-Demethylmenaquinone 8 [extracellular space] + ATP [cytosol] => H+ [cytosol] + 2-Demethylmenaquinone 8 [cytosol] + ADP [cytosol] + phosphate [cytosol]

3. 2-Oxobutanoate transport via proton symport, reversible
   H+ [extracellular space] + 2-Oxobutanoate [extracellular space] <=> H+ [cytosol] + 2-Oxobutanoate [cytosol]

4. L-Dopa transport in via proton symport
   H+ [extracellular space] + L-dopa [extracellular space] => H+ [cytosol] + L-dopa [cytosol]

5. 4-aminobenzoic acid transport via proton symport
   H+ [extracellular space] + 4-Aminobenzoate [extracellular space] => H+ [cytosol] + 4-Aminobenzoate [cytosol]

6. 4-Hydroxybenzoate transport via proton symport
   H+ [extracellular space] + 4-hydroxybenzoate [extracellular space] <=> H+ [cytosol] + 4-hydroxybenzoate [cytosol]

7. L-Dopa transport in via proton symport
   H+ [extracellular space] + 5-hydroxy-L-tryptophan [extracellular space] => H+ [cytosol] + 5-hydroxy-L-tryptophan [cytosol]

8. N-Acetyl-D-glucosamine transport via PEP:Pyr PTS
   N-acetyl-D-glucosamine [extracellular space] + Phosphoenolpyruvate [cytosol] => N-acetyl-D-glucosamine 6-phosphate(2-) [cytosol] + pyruvate [cytosol]
   Genes: g.244935.CDS.1610 and g.244935.CDS.1196 and unknown genes

9. R acetoin diffusion
   (R)-Acetoin [extracellular space] <=> (R)-Acetoin [cytosol]

10. acetate transporter
   acetate [extracellular space] <=> acetate [cytosol]

11. Adenosylcobalamin transport via ABC system
   H2O [cytosol] + ATP [cytosol] + Adenosylcobalamin [extracellular space] => H+ [cytosol] + ADP [cytosol] + phosphate [cytosol] + Adenosylcobalamin [cytosol]
   Genes: g.244935.CDS.399 and unknown gene and g.244935.CDS.933

12. L-alanyl-L-aspartate transport via ABC system
   H2O [cytosol] + ATP [cytosol] + L-alanyl-L-aspartate [extracellular space] => H+ [cytosol] + ADP [cytosol] + phosphate [cytosol] + L-alanyl-L-aspartate [cytosol]
   Genes: g.244935.CDS.1880

13. L-alanyl-L-glutamine transport via ABC system
   H2O [cytosol] + ATP [cytosol] + L-alanyl-L-glutamine [extracellular space] => H+ [cytosol] + ADP [cytosol] + phosphate [cytosol] + L-alanyl-L-glutamine [cytosol]
   Genes: g.244935.CDS.1880

14. L-alanyl-L-glutamate transport via ABC system
   H2O [cytosol] + ATP [cytosol] + L-alanyl-L-glutamate [extracellular space] => H+ [cytosol] + ADP [cytosol] + phosphate [cytosol] + L-alanyl-L-glutamate [cytosol]
   Genes: g.244935.CDS.1880

15. L-alanylglycine transport via ABC system
   H2O [cytosol] + ATP [cytosol] + L-alanylglycine [extracellular space] => H+ [cytosol] + ADP [cytosol] + phosphate [cytosol] + L-alanylglycine [cytosol]
   Genes: g.244935.CDS.1880

16. L-alanyl-L-histidine transport via ABC system
   H2O [cytosol] + ATP [cytosol] + L-alanyl-L-histidine [extracellular space] => H+ [cytosol] + ADP [cytosol] + phosphate [cytosol] + L-alanyl-L-histidine [cytosol]
   Genes: g.244935.CDS.1880

17. L-alanyl-L-leucine transport via ABC system
   H2O [cytosol] + ATP [cytosol] + L-alanyl-L-leucine [extracellular space] => H+ [cytosol] + ADP [cytosol] + phosphate [cytosol] + L-alanyl-L-leucine [cytosol]
   Genes: g.244935.CDS.1880

18. L-alanyl-L-threonine transport via ABC system
   H2O [cytosol] + ATP [cytosol] + L-alanyl-L-threonine [extracellular space] => H+ [cytosol] + ADP [cytosol] + phosphate [cytosol] + L-alanyl-L-threonine [cytosol]
   Genes: g.244935.CDS.1880

19. L-alanine reversible transport via proton symport
   H+ [extracellular space] + L-alanine [extracellular space] <=> H+ [cytosol] + L-alanine [cytosol]

20. Alanine-Sodium symporter
   L-alanine [extracellular space] + Sodium [extracellular space] <=> L-alanine [cytosol] + Sodium [cytosol]
   Genes: g.244935.CDS.2119

21. AMP transport in/out via proton symport
   H+ [extracellular space] + AMP [extracellular space] <=> H+ [cytosol] + AMP [cytosol]

22. arbutin transport via PEP:Pyr PTS
   Phosphoenolpyruvate [cytosol] + Arbutin [extracellular space] => pyruvate [cytosol] + Arbutin 6-phosphate [cytosol]
   Genes: g.244935.CDS.1606 and g.244935.CDS.1606 and g.244935.CDS.1196 and g.244935.CDS.1606 and g.244935.CDS.1610

23. L arginine transport in via proton symport
   H+ [extracellular space] + L-argininium(1+) [extracellular space] => H+ [cytosol] + L-argininium(1+) [cytosol]

24. Y+LAT2 Utilized transport
   Ornithine [cytosol] + L-argininium(1+) [extracellular space] <=> L-argininium(1+) [cytosol] + Ornithine [extracellular space]
   Genes: g.244935.CDS.801

25. L-asparagine reversible transport via proton symport
   H+ [extracellular space] + L-asparagine [extracellular space] <=> H+ [cytosol] + L-asparagine [cytosol]

26. arsenite transport via diffusion
   arsenite [extracellular space] <=> arsenite [cytosol]
   Genes: g.244935.CDS.784

27. Arsenate transport via permease
   arsenate [extracellular space] <=> arsenate [cytosol]
   Genes: g.244935.CDS.784

28. L-asparate transport via proton symport (3 H)
   3 H+ [extracellular space] + L-aspartate(1-) [extracellular space] => 3 H+ [cytosol] + L-aspartate(1-) [cytosol]
   Genes: g.244935.CDS.1999 and unknown gene

29. Biotin transport via ABC system
   H2O [cytosol] + ATP [cytosol] + Biotin [extracellular space] => H+ [cytosol] + ADP [cytosol] + phosphate [cytosol] + Biotin [cytosol]
   Genes: g.244935.CDS.1127

30. Calcium transport via proton antiport, irreversible
   H+ [cytosol] + calcium(2+) [extracellular space] => H+ [extracellular space] + calcium(2+) [cytosol]
   Genes: unknown gene

31. Cob(1)alamin transport via ABC system, EC 3.6.3.33
   H2O [cytosol] + ATP [cytosol] + Cob(I)alamin [extracellular space] => H+ [cytosol] + ADP [cytosol] + phosphate [cytosol] + Cob(I)alamin [cytosol]
   Genes: unknown gene and g.244935.CDS.933 and unknown gene and g.244935.CDS.399

32. Cob(II)alamin transport via ABC system
   H2O [cytosol] + ATP [cytosol] + Cob(II)alamin [extracellular space] => H+ [cytosol] + ADP [cytosol] + phosphate [cytosol] + Cob(II)alamin [cytosol]
   Genes: g.244935.CDS.399 and unknown gene and g.244935.CDS.933

33. cadmium transport out via ABC system, EC 3.6.3.3, 3.6.3.46
   H2O [cytosol] + ATP [cytosol] + Cadmium [cytosol] => H+ [cytosol] + ADP [cytosol] + phosphate [cytosol] + Cadmium [extracellular space]
   Genes: g.244935.CDS.2024 or g.244935.CDS.315 or g.244935.CDS.2083 or g.244935.CDS.2223 or g.244935.CDS.103

34. cadmium transport out via antiport, reversible
   H+ [extracellular space] + Cadmium [cytosol] + potassium [extracellular space] <=> H+ [cytosol] + Cadmium [extracellular space] + potassium [cytosol]
   Genes: g.244935.CDS.1916

35. Zinc transport out via antiport
   H+ [extracellular space] + potassium [extracellular space] + Zinc [cytosol] <=> H+ [cytosol] + potassium [cytosol] + Zinc [extracellular space]
   Genes: g.244935.CDS.1916

36. zinc transport via ABC system, EC 3.6.3.5
   H2O [cytosol] + ATP [cytosol] + Zinc [extracellular space] => H+ [cytosol] + ADP [cytosol] + phosphate [cytosol] + Zinc [cytosol]
   Genes: g.244935.CDS.1500 and g.244935.CDS.1247 and g.244935.CDS.1700

37. L-cysteinylglycine transport via ABC system
   H2O [cytosol] + ATP [cytosol] + L-cysteinylglycine [extracellular space] => H+ [cytosol] + ADP [cytosol] + phosphate [cytosol] + L-cysteinylglycine [cytosol]
   Genes: g.244935.CDS.1880

38. choline transport via proton symport, reversible
   H+ [extracellular space] + Choline [extracellular space] <=> H+ [cytosol] + Choline [cytosol]
   Genes: g.244935.CDS.710

39. citrate-Mg transport in via proton symport
   H+ [extracellular space] + Citrate-Mg [extracellular space] => H+ [cytosol] + Citrate-Mg [cytosol]
   Genes: g.244935.CDS.20 or g.244935.CDS.790

40. CO2 transporter via diffusion
   CO2 [extracellular space] <=> CO2 [cytosol]
   Genes: unknown gene

41. cytosine transport inout via proton symporter
   H+ [extracellular space] + cytosine [extracellular space] <=> H+ [cytosol] + cytosine [cytosol]

42. L-cysteine reversible transport via proton symport
   H+ [extracellular space] + L-cysteine [extracellular space] <=> H+ [cytosol] + L-cysteine [cytosol]

43. cytidine transport in via proton symport, reversible
   H+ [extracellular space] + Cytidine [extracellular space] <=> H+ [cytosol] + Cytidine [cytosol]

44. deoxyadenosine transport in via proton symport reversible
   H+ [extracellular space] + 2-deoxyadenosine [extracellular space] <=> H+ [cytosol] + 2-deoxyadenosine [cytosol]

45. M-diaminopimelic acid ABC transport
   H2O [cytosol] + ATP [cytosol] + meso-2,6-Diaminoheptanedioate [extracellular space] => H+ [cytosol] + ADP [cytosol] + phosphate [cytosol] + meso-2,6-Diaminoheptanedioate [cytosol]
   Genes: unknown gene

46. Dopamine transport out via proton symport
   H+ [cytosol] + dopaminium(1+) [cytosol] => H+ [extracellular space] + dopaminium(1+) [extracellular space]

47. iron (II) transport via ABC system
   H2O [cytosol] + ATP [cytosol] + Fe2+ [extracellular space] => H+ [cytosol] + ADP [cytosol] + phosphate [cytosol] + Fe2+ [cytosol]

48. iron (III) transport via ABC system, EC 3.6.3.30
   H2O [cytosol] + ATP [cytosol] + Fe3+ [extracellular space] => H+ [cytosol] + ADP [cytosol] + phosphate [cytosol] + Fe3+ [cytosol]
   Genes: unknown gene

49. iron III transport
   Fe3+ [extracellular space] => Fe3+ [cytosol]
   Genes: g.244935.CDS.1333 and g.244935.CDS.1180

50. iron (III) dicitrate transport via ABC system
   H2O [cytosol] + ATP [cytosol] + 2 Citrate [extracellular space] + Fe3+ [extracellular space] => H+ [cytosol] + ADP [cytosol] + phosphate [cytosol] + 2 Citrate [cytosol] + Fe3+ [cytosol]
   Genes: g.244935.CDS.835

51. formate transport via diffusion
   Formate [extracellular space] <=> Formate [cytosol]

52. D-fructose transport via PEP:Pyr PTS
   Phosphoenolpyruvate [cytosol] + D-Fructose [extracellular space] => pyruvate [cytosol] + D-Fructose 1-phosphate [cytosol]
   Genes: g.244935.CDS.1360 and g.244935.CDS.1360 and g.244935.CDS.1610 and g.244935.CDS.1360 and g.244935.CDS.1196

53. Galactitol transport via PEP:Pyr PTS
   Phosphoenolpyruvate [cytosol] + galactitol [extracellular space] => pyruvate [cytosol] + Galactitol 1-phosphate [cytosol]
   Genes: unknown genes and g.244935.CDS.1196 and unknown gene and g.244935.CDS.1610

54. D-glucosamine transport via PEP:Pyr PTS
   Phosphoenolpyruvate [cytosol] + D-Glucosamine [extracellular space] => pyruvate [cytosol] + D-Glucosamine 6-phosphate [cytosol]
   Genes: g.244935.CDS.1196 and g.244935.CDS.1610

55. Glycoaldehydye reversible transport
   glycolaldehyde [extracellular space] <=> glycolaldehyde [cytosol]

56. D-glucose transport via PEP:Pyr PTS
   Phosphoenolpyruvate [cytosol] + D-glucose [extracellular space] => pyruvate [cytosol] + D-Glucose 6-phosphate [cytosol]
   Genes: unknown gene and g.244935.CDS.1196 and unknown gene and g.244935.CDS.1610 and unknown gene

57. L-glutamine transport via ABC system, EC 3.6.3.21
   H2O [cytosol] + ATP [cytosol] + L-glutamine [extracellular space] => H+ [cytosol] + ADP [cytosol] + phosphate [cytosol] + L-glutamine [cytosol]
   Genes: g.244935.CDS.1245 and unknown genes

58. L-glutamine reversible transport via proton symport
   H+ [extracellular space] + L-glutamine [extracellular space] <=> H+ [cytosol] + L-glutamine [cytosol]

59. L-glutamate transport via proton symport, reversible
   H+ [extracellular space] + L-glutamate(1-) [extracellular space] <=> H+ [cytosol] + L-glutamate(1-) [cytosol]
   Genes: g.244935.CDS.802

60. Glycyl-L-asparagine transport via ABC system
   H2O [cytosol] + ATP [cytosol] + Glycyl-L-asparagine [extracellular space] => H+ [cytosol] + ADP [cytosol] + phosphate [cytosol] + Glycyl-L-asparagine [cytosol]
   Genes: g.244935.CDS.1880

61. Glycyl-L-aspartate transport via ABC system
   H2O [cytosol] + ATP [cytosol] + Glycyl-L-aspartate [extracellular space] => H+ [cytosol] + ADP [cytosol] + phosphate [cytosol] + Glycyl-L-aspartate [cytosol]
   Genes: g.244935.CDS.1880

62. sn-Glycerol 3-phosphate transport via ABC system, EC 3.6.3.20
   H2O [cytosol] + ATP [cytosol] + Glycerol 3-phosphate [extracellular space] => H+ [cytosol] + ADP [cytosol] + phosphate [cytosol] + Glycerol 3-phosphate [cytosol]
   Genes: g.244935.CDS.82 or (g.244935.CDS.286 or g.244935.CDS.2145) or (g.244935.CDS.2229 or g.244935.CDS.740) or (g.244935.CDS.203 or g.244935.CDS.2079)

63. Gly-Cys ABC transporter
   H2O [cytosol] + ATP [cytosol] + Gly-Cys [extracellular space] => H+ [cytosol] + ADP [cytosol] + phosphate [cytosol] + Gly-Cys [cytosol]
   Genes: g.244935.CDS.1880

64. glycerol transport via channel
   Glycerol [cytosol] <=> Glycerol [extracellular space]

65. Glycyl-L-glutamine transport via ABC system
   H2O [cytosol] + ATP [cytosol] + Glycyl-L-glutamine [extracellular space] => H+ [cytosol] + ADP [cytosol] + phosphate [cytosol] + Glycyl-L-glutamine [cytosol]
   Genes: g.244935.CDS.1880

66. Glycyl-L-glutamate transport via ABC system
   H2O [cytosol] + ATP [cytosol] + Glycyl-L-glutamate [extracellular space] => H+ [cytosol] + ADP [cytosol] + phosphate [cytosol] + Glycyl-L-glutamate [cytosol]
   Genes: g.244935.CDS.1880

67. transport of Glycylleucine by the apical PEPT1 amino acid transporters across the brush border cells of the enterocytes of the intestine and renal cells
   H+ [extracellular space] + Glycylleucine [extracellular space] => H+ [cytosol] + Glycylleucine [cytosol]
   Genes: g.244935.CDS.1880

68. Glycyl-L-methionine transport via ABC system
   H2O [cytosol] + ATP [cytosol] + Glycyl-L-methionine [extracellular space] => H+ [cytosol] + ADP [cytosol] + phosphate [cytosol] + Glycyl-L-methionine [cytosol]
   Genes: g.244935.CDS.1880

69. Glycyl-L-phenylalanine transport via ABC system
   H2O [cytosol] + ATP [cytosol] + Glycylphenylalanine [extracellular space] => H+ [cytosol] + ADP [cytosol] + phosphate [cytosol] + Glycylphenylalanine [cytosol]
   Genes: g.244935.CDS.1880

70. Glycyl-L-proline transport via ABC system
   H2O [cytosol] + ATP [cytosol] + Glycylproline [extracellular space] => H+ [cytosol] + ADP [cytosol] + phosphate [cytosol] + Glycylproline [cytosol]
   Genes: g.244935.CDS.1880

71. Glycyl-L-tyrosine transport via ABC system
   H2O [cytosol] + ATP [cytosol] + Glycyl-L-tyrosine [extracellular space] => H+ [cytosol] + ADP [cytosol] + phosphate [cytosol] + Glycyl-L-tyrosine [cytosol]
   Genes: g.244935.CDS.1880

72. glycine reversible transport via proton symport
   H+ [extracellular space] + Glycine [extracellular space] <=> H+ [cytosol] + Glycine [cytosol]

73. glutathione transport
   Reduced glutathione [extracellular space] => Reduced glutathione [cytosol]

74. Guanine transport
   Guanine [extracellular space] <=> Guanine [cytosol]

75. guanine transport in via proton symport
   H+ [extracellular space] + Guanine [extracellular space] => H+ [cytosol] + Guanine [cytosol]

76. H2O transport via diffusion
   H2O [extracellular space] <=> H2O [cytosol]
   Genes: unknown gene

77. h2s transport (diffusion)
   Hydrogen sulfide [extracellular space] <=> Hydrogen sulfide [cytosol]

78. Heme transport via ABC system, EC 3.6.3.41
   H2O [cytosol] + ATP [cytosol] + Protoheme [extracellular space] => H+ [cytosol] + ADP [cytosol] + phosphate [cytosol] + Protoheme [cytosol]

79. Mercury (Hg+2) ABC transporter
   H2O [cytosol] + ATP [cytosol] + Hg2+ [cytosol] => H+ [cytosol] + ADP [cytosol] + phosphate [cytosol] + Hg2+ [extracellular space]
   Genes: g.244935.CDS.315 or g.244935.CDS.2223 or g.244935.CDS.2083 or g.244935.CDS.103 or g.244935.CDS.2024

80. Histamine transport out via proton symport
   H+ [cytosol] + histamium [cytosol] => H+ [extracellular space] + histamium [extracellular space]

81. L-histidine reversible transport via proton symport
   H+ [extracellular space] + L-histidine [extracellular space] <=> H+ [cytosol] + L-histidine [cytosol]

82. Hypoxanthine transport irreversible
   Hypoxanthine [extracellular space] => Hypoxanthine [cytosol]
   Genes: g.244935.CDS.930

83. L-isoleucine reversible transport via proton symport
   H+ [extracellular space] + L-isoleucine [extracellular space] <=> H+ [cytosol] + L-isoleucine [cytosol]
   Genes: g.244935.CDS.1555

84. Indole-3-acetate transport in via proton symport reversible
   H+ [extracellular space] + indole-3-acetate [extracellular space] <=> H+ [cytosol] + indole-3-acetate [cytosol]

85. Inosine transport (diffusion)
   Inosine [extracellular space] <=> Inosine [cytosol]

86. L-leucine reversible transport via proton symport
   H+ [extracellular space] + L-leucine [extracellular space] <=> H+ [cytosol] + L-leucine [cytosol]
   Genes: g.244935.CDS.1555

87. L-lysine reversible transport via proton symport
   H+ [extracellular space] + L-lysinium(1+) [extracellular space] <=> H+ [cytosol] + L-lysinium(1+) [cytosol]

88. L-lactate reversible transport via proton symport
   H+ [extracellular space] + (S)-lactate [extracellular space] <=> H+ [cytosol] + (S)-lactate [cytosol]
   Genes: g.244935.CDS.431

89. maltose transport via PEP:Pyr PTS
   Phosphoenolpyruvate [cytosol] + Maltose [extracellular space] => pyruvate [cytosol] + Maltose 6-phosphate [cytosol]
   Genes: g.244935.CDS.1196 and unknown gene and g.244935.CDS.1610 and unknown gene

90. D-mannose transport via PEP:Pyr PTS
   Phosphoenolpyruvate [cytosol] + D-Mannose [extracellular space] => pyruvate [cytosol] + D-Mannose 6-phosphate [cytosol]
   Genes: g.244935.CDS.1610 and unknown gene and g.244935.CDS.1196 and unknown genes

91. L-methionyl-L-alanine transport via ABC system
   H2O [cytosol] + ATP [cytosol] + L-methionyl-L-alanine [extracellular space] => H+ [cytosol] + ADP [cytosol] + phosphate [cytosol] + L-methionyl-L-alanine [cytosol]
   Genes: g.244935.CDS.1880

92. D-methionine transport via ABC system
   H2O [cytosol] + ATP [cytosol] + D-Methionine [extracellular space] => H+ [cytosol] + ADP [cytosol] + phosphate [cytosol] + D-Methionine [cytosol]
   Genes: (g.244935.CDS.463 or g.244935.CDS.776) and g.244935.CDS.35 and unknown gene

93. L-methionine S-oxide transport via ABC system
   H2O [cytosol] + ATP [cytosol] + L-Methionine Sulfoxide [extracellular space] => H+ [cytosol] + ADP [cytosol] + phosphate [cytosol] + L-Methionine Sulfoxide [cytosol]
   Genes: (g.244935.CDS.776 or g.244935.CDS.463) and g.244935.CDS.35 and unknown gene

94. L-methionine-S-oxide reductase, reversible
   Reduced thioredoxin + L-Methionine Sulfoxide <=> H2O + L-methionine + Oxidized thioredoxin  (cytosol)
   Genes: g.244935.CDS.2061

95. L-methionine reversible transport via proton symport
   H+ [extracellular space] + L-methionine [extracellular space] <=> H+ [cytosol] + L-methionine [cytosol]

96. L-methionine R-oxide transport via ABC system
   H2O [cytosol] + ATP [cytosol] + L-methionine-R-sulfoxide [extracellular space] => H+ [cytosol] + ADP [cytosol] + phosphate [cytosol] + L-methionine-R-sulfoxide [cytosol]
   Genes: unknown gene and g.244935.CDS.35 and (g.244935.CDS.463 or g.244935.CDS.776)

97. L-methionine transport via ABC system
   H2O [cytosol] + ATP [cytosol] + L-methionine [extracellular space] => H+ [cytosol] + ADP [cytosol] + phosphate [cytosol] + L-methionine [cytosol]
   Genes: unknown gene and g.244935.CDS.35 and (g.244935.CDS.463 or g.244935.CDS.776)

98. Menaquinone secretion/ uptake (menaquinone 8)
   Menaquinone 8 [cytosol] <=> Menaquinone 8 [extracellular space]

99. mannitol transport via PEP:Pyr PTS
   Phosphoenolpyruvate [cytosol] + D-Mannitol [extracellular space] => pyruvate [cytosol] + D-Mannitol 1-phosphate [cytosol]
   Genes: unknown genes and g.244935.CDS.1196 and unknown gene and g.244935.CDS.1610

100. manganese transport via ABC system, EC 3.6.3.35
   H2O [cytosol] + ATP [cytosol] + Mn2+ [extracellular space] => H+ [cytosol] + ADP [cytosol] + phosphate [cytosol] + Mn2+ [cytosol]
   Genes: g.244935.CDS.893 and g.244935.CDS.552 and unknown gene and g.244935.CDS.373

101. Nicotinic acid transport by proton symport reversible
   H+ [cytosol] + Nicotinate [cytosol] <=> H+ [extracellular space] + Nicotinate [extracellular space]

102. sodium proton antiporter (H:NA is 1:1)
   H+ [extracellular space] + Sodium [cytosol] <=> H+ [cytosol] + Sodium [extracellular space]
   Genes: g.244935.CDS.2085 or (unknown gene and g.244935.CDS.2085)

103. Nicotinamide transport by proton symport reversible
   H+ [cytosol] + Nicotinamide [cytosol] <=> H+ [extracellular space] + Nicotinamide [extracellular space]

104. NH4tb
   Ammonium [extracellular space] <=> Ammonium [cytosol]

105. o2 transport (diffusion)
   O2 [extracellular space] <=> O2 [cytosol]
   Genes: unknown gene

106. Octadecanoate transport via proton symport
   H+ [extracellular space] + octadecanoate (n-C18:0) [extracellular space] => H+ [cytosol] + octadecanoate (n-C18:0) [cytosol]
   Genes: unknown gene

107. Lead (Pb+2) ABC transporter
   H2O [cytosol] + ATP [cytosol] + Lead [cytosol] => H+ [cytosol] + ADP [cytosol] + phosphate [cytosol] + Lead [extracellular space]
   Genes: g.244935.CDS.2024 or g.244935.CDS.103 or g.244935.CDS.2083 or g.244935.CDS.2223 or g.244935.CDS.315

108. L-phenylalanine reversible transport via proton symport
   H+ [extracellular space] + L-phenylalanine [extracellular space] <=> H+ [cytosol] + L-phenylalanine [cytosol]
   Genes: g.244935.CDS.143 and g.244935.CDS.362

109. phosphate transport via ABC system, EC 3.6.3.27
   H2O [cytosol] + ATP [cytosol] + phosphate [extracellular space] => H+ [cytosol] + ADP [cytosol] + 2 phosphate [cytosol]
   Genes: g.244935.CDS.1537 and (g.244935.CDS.1945 or g.244935.CDS.1937) and g.244935.CDS.1834 and g.244935.CDS.1804

110. PIt6b
   H+ [extracellular space] + phosphate [extracellular space] <=> H+ [cytosol] + phosphate [cytosol]
   Genes: g.244935.CDS.2086

111. PIt7ir
   3 Sodium [extracellular space] + phosphate [extracellular space] => phosphate [cytosol] + 3 Sodium [cytosol]
   Genes: g.244935.CDS.1963

112. propionate transporter, irreversible
   propionate [cytosol] => propionate [extracellular space]

113. Diphosphate export via proton symport
   H+ [cytosol] + Diphosphate [cytosol] => H+ [extracellular space] + Diphosphate [extracellular space]
   Genes: g.244935.CDS.2086

114. transport of proline via PAT4
   L-proline [extracellular space] <=> L-proline [cytosol]
   Genes: g.244935.CDS.690 or g.244935.CDS.490

115. L proline transport in via proton symport
   H+ [extracellular space] + L-proline [extracellular space] => H+ [cytosol] + L-proline [cytosol]
   Genes: g.244935.CDS.490 or g.244935.CDS.690

116. Na+/Proline-L symporter
   Sodium [extracellular space] + L-proline [extracellular space] => Sodium [cytosol] + L-proline [cytosol]
   Genes: g.244935.CDS.960

117. Pyridoxamine transport via ECF transporter
   H2O [cytosol] + ATP [cytosol] + Pyridoxamine [extracellular space] => H+ [cytosol] + ADP [cytosol] + phosphate [cytosol] + Pyridoxamine [cytosol]

118. Pyridoxine transport via ECF transporter
   H2O [cytosol] + ATP [cytosol] + Pyridoxine [extracellular space] => H+ [cytosol] + ADP [cytosol] + phosphate [cytosol] + Pyridoxine [cytosol]

119. Pyridoxal transport via ECF transporter
   H2O [cytosol] + ATP [cytosol] + Pyridoxal [extracellular space] => H+ [cytosol] + ADP [cytosol] + phosphate [cytosol] + Pyridoxal [cytosol]

120. Ubiquinone-8 uptake via ABC transporter
   H2O [cytosol] + ATP [cytosol] + Ubiquinone-8 [extracellular space] => H+ [cytosol] + ADP [cytosol] + phosphate [cytosol] + Ubiquinone-8 [cytosol]

121. D-ribose transport via ABC system, EC 3.6.3.17
   H2O [cytosol] + ATP [cytosol] + D-ribose [extracellular space] => H+ [cytosol] + ADP [cytosol] + phosphate [cytosol] + D-ribose [cytosol]

122. salicin transport via PEP:Pyr PTS
   Phosphoenolpyruvate [cytosol] + Salicin [extracellular space] => pyruvate [cytosol] + Salicin 6-phosphate [cytosol]
   Genes: g.244935.CDS.1610 and g.244935.CDS.1196 and g.244935.CDS.1606 and g.244935.CDS.1606 and g.244935.CDS.1606

123. D sorbitol transport via PEPPyr PTS
   Phosphoenolpyruvate [cytosol] + D-glucitol [extracellular space] => pyruvate [cytosol] + D-Sorbitol 6-phosphate [cytosol]
   Genes: unknown gene and g.244935.CDS.1196 and unknown genes and g.244935.CDS.1610

124. L-serine reversible transport via proton symport
   H+ [extracellular space] + L-serine [extracellular space] <=> H+ [cytosol] + L-serine [cytosol]
   Genes: g.244935.CDS.2227

125. Siroheme transport via ABC system
   H2O [cytosol] + ATP [cytosol] + Siroheme [extracellular space] => H+ [cytosol] + ADP [cytosol] + phosphate [cytosol] + Siroheme [cytosol]

126. sulfate transport in via proton symport
   H+ [extracellular space] + sulfate [extracellular space] <=> H+ [cytosol] + sulfate [cytosol]
   Genes: g.244935.CDS.2151

127. spermidine transport via ABC system, EC 3.6.3.31
   H2O [cytosol] + ATP [cytosol] + Spermidine [extracellular space] => H+ [cytosol] + ADP [cytosol] + phosphate [cytosol] + Spermidine [cytosol]
   Genes: unknown gene

128. Dopamine transport out via proton symport
   H+ [cytosol] + serotonin(1+) [cytosol] => H+ [extracellular space] + serotonin(1+) [extracellular space]

129. Succintate transport via proton symport (3 H)
   3 H+ [extracellular space] + Succinate [extracellular space] => 3 H+ [cytosol] + Succinate [cytosol]
   Genes: unknown gene and g.244935.CDS.1999

130. succinate transport via proton symport
   H+ [extracellular space] + Succinate [extracellular space] <=> H+ [cytosol] + Succinate [cytosol]

131. sucrose transport via PEP:Pyr PTS
   Phosphoenolpyruvate [cytosol] + Sucrose [extracellular space] => pyruvate [cytosol] + Sucrose 6-phosphate [cytosol]
   Genes: unknown genes and g.244935.CDS.1196 and g.244935.CDS.1610

132. sulfate transport via ABC system, EC 3.6.3.25
   H2O [cytosol] + ATP [cytosol] + sulfate [extracellular space] => H+ [cytosol] + ADP [cytosol] + phosphate [cytosol] + sulfate [cytosol]
   Genes: g.244935.CDS.1558

133. thymidine transport in via proton symport reversible
   H+ [extracellular space] + Thymidine [extracellular space] <=> H+ [cytosol] + Thymidine [cytosol]

134. thiamine transport via ABC system
   H2O [cytosol] + ATP [cytosol] + Thiamin [extracellular space] => H+ [cytosol] + ADP [cytosol] + phosphate [cytosol] + Thiamin [cytosol]
   Genes: g.244935.CDS.925 and g.244935.CDS.559 and unknown gene

135. L-threonine reversible transport via proton symport
   H+ [extracellular space] + L-threonine [extracellular space] <=> H+ [cytosol] + L-threonine [cytosol]

136. trehalose transport via PEP:Pyr PTS, EC 2.7.1.69
   Phosphoenolpyruvate [cytosol] + Trehalose [extracellular space] => pyruvate [cytosol] + alpha,alpha-Trehalose 6-phosphate [cytosol]
   Genes: unknown gene and g.244935.CDS.1196 and unknown gene and g.244935.CDS.1610

137. L-tryptophan reversible transport via proton symport
   H+ [extracellular space] + L-tryptophan [extracellular space] <=> H+ [cytosol] + L-tryptophan [cytosol]
   Genes: g.244935.CDS.143

138. Tryptamine transport out via proton symport
   H+ [cytosol] + tryptaminium [cytosol] => H+ [extracellular space] + tryptaminium [extracellular space]

139. Tetradecanoate transport via proton symport
   H+ [extracellular space] + tetradecanoate (n-C14:0) [extracellular space] => H+ [cytosol] + tetradecanoate (n-C14:0) [cytosol]
   Genes: unknown gene

140. Tyramine transport in via proton symport reversible
   H+ [extracellular space] + tyraminium [extracellular space] <=> H+ [cytosol] + tyraminium [cytosol]

141. L-tyrosine reversible transport via proton symport
   H+ [extracellular space] + L-tyrosine [extracellular space] <=> H+ [cytosol] + L-tyrosine [cytosol]
   Genes: g.244935.CDS.143

142. uracil transport in via proton symport
   H+ [extracellular space] + uracil [extracellular space] => H+ [cytosol] + uracil [cytosol]

143. Urea transport via facilitate diffusion
   Urea [extracellular space] <=> Urea [cytosol]
   Genes: g.244935.CDS.1996

144. uridine transport in via proton symport reversible
   H+ [extracellular space] + Uridine [extracellular space] <=> H+ [cytosol] + Uridine [cytosol]

145. L-valine reversible transport via proton symport
   H+ [extracellular space] + L-valine [extracellular space] <=> H+ [cytosol] + L-valine [cytosol]
   Genes: g.244935.CDS.1555

146. D-xylose transport via ABC system
   H2O [cytosol] + ATP [cytosol] + aldehydo-D-xylose [extracellular space] => H+ [cytosol] + ADP [cytosol] + phosphate [cytosol] + aldehydo-D-xylose [cytosol]

147. Major Facilitator(MFS) TCDB:2.A.18.6.3
   Sodium [extracellular space] + L-glutamate(1-) [extracellular space] => L-glutamate(1-) [cytosol] + Sodium [cytosol]
   Genes: g.244935.CDS.802

148. Major Facilitator(MFS) TCDB:2.A.1.14.6
   Chloride [extracellular space] <=> Chloride [cytosol]
   Genes: unknown gene

149. cobalt transport in/out via permease (no H+)
   Co2+ [cytosol] <=> Co2+ [extracellular space]
   Genes: g.244935.CDS.1618

150. Cobalt transport via ABC system
   H2O [cytosol] + ATP [cytosol] + Co2+ [extracellular space] => H+ [cytosol] + ADP [cytosol] + phosphate [cytosol] + Co2+ [cytosol]

151. Copper transport via ABC system, EC 3.6.3.4
   H2O [cytosol] + ATP [cytosol] + Cu2+ [extracellular space] => H+ [cytosol] + ADP [cytosol] + phosphate [cytosol] + Cu2+ [cytosol]
   Genes: g.244935.CDS.652 or g.244935.CDS.2024 or g.244935.CDS.103 or g.244935.CDS.315 or g.244935.CDS.2223 or g.244935.CDS.2083

152. Copper export via ATPase, EC 3.6.3, 3.6.3.4
   H2O [cytosol] + ATP [cytosol] + Cu2+ [cytosol] => H+ [cytosol] + ADP [cytosol] + phosphate [cytosol] + Cu2+ [extracellular space]
   Genes: g.244935.CDS.652 or g.244935.CDS.2024 or g.244935.CDS.103 or g.244935.CDS.315 or g.244935.CDS.2223 or g.244935.CDS.2083

153. magnesium transport via ABC system, EC 3.6.3.2
   H2O [cytosol] + ATP [cytosol] + magnesium [extracellular space] => H+ [cytosol] + ADP [cytosol] + phosphate [cytosol] + magnesium [cytosol]
   Genes: unknown gene

154. magnesium transport in/out via permease (no H+)
   magnesium [cytosol] <=> magnesium [extracellular space]
   Genes: g.244935.CDS.1618

Subsystem: Transport, extracellular